AGORA2 Streptococcus pneumoniae GA43380: Glycolysis/gluconeogenesis
Organism: Streptococcus pneumoniae GA43380
30 reactions and 28 genes.

1. 6-phospho-beta-glucosidase (6PHBG), EC 3.2.1.86
   H2O + Salicin 6-phosphate -> 2-(Hydroxymethyl)phenol + D-Glucose 6-phosphate  (cytosol)
   Genes: SPAR78_RS06155 or SPAR78_RS06815

2. alpha-D-Glucose 6-phosphate ketol-isomerase (G6PI), EC 5.3.1.9
   D-Glucose 6-phosphate <-> beta-D-glucose 6-phosphate  (cytosol)
   Genes: SPAR78_RS12975

3. beta-D-Glucose 6-phosphate ketol-isomerase (G6PI3), EC 5.3.1.9
   beta-D-glucose 6-phosphate <-> D-Fructose 6-phosphate  (cytosol)
   Genes: SPAR78_RS12975

4. Phosphofructokinase (PFK), EC 2.7.1.11
   ATP + D-Fructose 6-phosphate -> ADP + D-Fructose 1,6-bisphosphate + H+  (cytosol)
   Genes: 760819.3.1463_22.peg

5. Fructose-Bisphosphate Aldolase (FBA), EC 4.1.2.13
   D-Fructose 1,6-bisphosphate <-> Dihydroxyacetone phosphate + Glyceraldehyde 3-phosphate  (cytosol)
   Genes: 760819.3.586_5.peg

6. Triose-Phosphate Isomerase (TPI), EC 5.3.1.1
   Dihydroxyacetone phosphate <-> Glyceraldehyde 3-phosphate  (cytosol)
   Genes: 760819.3.838_45.peg

7. glyceraldehyde-3-phosphate dehydrogenase (NADP+) irreversible (D_GLY3PRi)
   Glyceraldehyde 3-phosphate + H2O + NADP+ -> 3-Phospho-D-glycerate + 2 H+ + NADPH  (cytosol)
   Genes: SPAR78_RS08420

8. Phosphoglycerate Kinase (PGK), EC 2.7.2.3
   3-Phospho-D-glycerate + ATP <-> 3-Phospho-D-glyceroyl phosphate + ADP  (cytosol)
   Genes: 760819.3.485_30.peg

9. Glyceraldehyde-3-Phosphate Dehydrogenase (GAPD), EC 1.2.1.12, 1.2.1.59
   Glyceraldehyde 3-phosphate + NAD+ + phosphate <-> 3-Phospho-D-glyceroyl phosphate + H+ + NADH  (cytosol)

10. D-Glyceraldehyde-3-phosphate:NADP+ oxidoreductase(phosphorylating) (GAPD_NADP), EC 1.2.1.13, 1.2.1.59
   Glyceraldehyde 3-phosphate + NADP+ + phosphate <-> 3-Phospho-D-glyceroyl phosphate + H+ + NADPH  (cytosol)
   Genes: 760819.3.1046_12.peg

11. Phosphoglycerate Mutase (PGM), EC 5.4.2.1, 5.4.2.11, 5.4.2.12
   D-Glycerate 2-phosphate <-> 3-Phospho-D-glycerate  (cytosol)
   Genes: 760819.3.1554_33.peg

12. Glucose-6-Phosphate Isomerase (PGI), EC 5.3.1.9
   D-Glucose 6-phosphate <-> D-Fructose 6-phosphate  (cytosol)
   Genes: 760819.3.1985_27.peg

13. Phosphoglucomutase (PGMT), EC 5.4.2.2, 5.4.2.5, 5.4.2.8
   D-Glucose 1-phosphate <-> D-Glucose 6-phosphate  (cytosol)
   Genes: SPAR78_RS10255

14. Salicin 6 phosphate glucohydrolase (6PHBG2), EC 3.2.1.86
   H2O + Salicin 6-phosphate -> 2-(Hydroxymethyl)phenol + beta-D-glucose 6-phosphate  (cytosol)
   Genes: SPAR78_RS06815 or SPAR78_RS06155

15. Arbutin 6-phosphate glucohydrolase (AB6PGH), EC 3.2.1.86
   Arbutin 6-phosphate + H2O -> D-Glucose 6-phosphate + Hydroquinone  (cytosol)
   Genes: SPAR78_RS06815 or SPAR78_RS06155

16. Arbutin 6-phosphate glucohydrolase (AB6PGH2), EC 3.2.1.86
   Arbutin 6-phosphate + H2O -> beta-D-glucose 6-phosphate + Hydroquinone  (cytosol)
   Genes: SPAR78_RS06815 or SPAR78_RS06155

17. Acetyl Coenzyme A Synthetase (ACS), EC 6.2.1.1
   Acetate + ATP + CoA -> Acetyl-CoA + AMP + Diphosphate  (cytosol)

18. pyruvate dehydrogenase (dihydrolipoamide) reversible (PDHbr), EC 2.3.1.12
   S-Acetyldihydrolipoamide + CoA <-> Acetyl-CoA + dihydrolipoamide  (cytosol)
   Genes: SPAR78_RS08305

19. pyruvate dehydrogenase (dihydrolipoamide dehydrogenase) (PDHc), EC 1.8.1.4
   dihydrolipoamide + NAD+ -> H+ + lipoamide + NADH  (cytosol)
   Genes: SPAR78_RS08310 or SPAR78_RS07375

20. alcohol dehydrogenase (ethanol) (ALCD2x), EC 1.1.1.1, 1.1.1.71
   Ethanol + NAD+ <-> Acetaldehyde + H+ + NADH  (cytosol)
   Genes: SPAR78_RS04935 or SPAR78_RS11765 or SPAR78_RS12660

21. 6-phospho-beta-glucosidase (BGLA1), EC 3.2.1.86
   6-Phospho-beta-D-glucosyl-(1,4)-D-glucose + H2O -> D-Glucose 6-phosphate + D-glucose  (cytosol)
   Genes: SPAR78_RS06815 or SPAR78_RS06155

22. aldose 1-epimerase (glucose), reversible (GALM1r), EC 5.1.3.3
   beta D-glucose <-> D-glucose  (cytosol)
   Genes: SPAR78_RS03945

23. Hexokinase (D-Glucose:ATP) (HEX1), EC 2.7.1.1, 2.7.1.2
   ATP + D-glucose -> ADP + D-Glucose 6-phosphate + H+  (cytosol)
   Genes: SPAR78_RS06550

24. Enolase (ENO), EC 4.2.1.11
   D-Glycerate 2-phosphate <-> H2O + Phosphoenolpyruvate  (cytosol)
   Genes: 760819.3.1037_3.peg

25. Pyruvate Kinase (PYK), EC 2.7.1.40
   ADP + H+ + Phosphoenolpyruvate -> ATP + Pyruvate  (cytosol)
   Genes: 760819.3.1462_36.peg

26. L-Lactate Dehydrogenase (LDH_L), EC 1.1.1.27
   L-lactate + NAD+ <-> H+ + NADH + Pyruvate  (cytosol)
   Genes: SPAR78_RS09185

27. fructose-1-phosphate kinase (FRUK), EC 2.7.1.56
   ATP + D-Fructose 1-phosphate -> ADP + D-Fructose 1,6-bisphosphate + H+  (cytosol)
   Genes: SPAR78_RS09055 and SPAR78_RS10420

28. glucose-1-phosphate adenylyltransferase (GLGC), EC 2.7.7.27
   ATP + D-Glucose 1-phosphate + H+ -> ADP alpha-D-glucoside(2-) + Diphosphate  (cytosol)
   Genes: SPAR78_RS08405 and SPAR78_RS08410

29. ATPD-glucose 6-phosphotransferase (HEXb), EC 2.7.1.1
   ATP + beta D-glucose -> ADP + beta-D-glucose 6-phosphate + H+  (cytosol)
   Genes: SPAR78_RS06550

30. Phosphofructokinase (PFK_2), EC 2.7.1.11
   ATP + D-Tagatose 6-phosphate -> ADP + H+ + D-Tagatose 1,6-biphosphate  (cytosol)
   Genes: (SPAR78_RS10420 and SPAR78_RS09055) or SPAR78_RS10370

Genes: SPAR78_RS06155, SPAR78_RS06815, SPAR78_RS04935, SPAR78_RS11765, SPAR78_RS12660, SPAR78_RS08420, 760819.3.1037_3.peg, 760819.3.586_5.peg, SPAR78_RS09055, SPAR78_RS10420, SPAR78_RS12975, SPAR78_RS03945, 760819.3.1046_12.peg, SPAR78_RS08405, SPAR78_RS08410, SPAR78_RS06550, SPAR78_RS09185, SPAR78_RS08305, SPAR78_RS08310, SPAR78_RS07375, 760819.3.1463_22.peg, SPAR78_RS10370, 760819.3.1985_27.peg, 760819.3.485_30.peg, 760819.3.1554_33.peg, SPAR78_RS10255, 760819.3.1462_36.peg, 760819.3.838_45.peg